Terpenoid backbone biosynthesis - Chryseobacterium sp. PCH239
KEGG pathway chrh00900
Organism: Chryseobacterium sp. PCH239 (Prokaryotes > Bacteria > Bacteroidota > Chryseobacterium)
The steps and any description are KEGG's general ones. This genome's genes are matched to them by orthology.
Class: Metabolism > Metabolism of terpenoids and polyketides

## C10-C20 isoprenoid biosynthesis, bacteria (module M00364, complete in this genome)
(1) Dimethylallyl diphosphate + Isopentenyl diphosphate => Geranyl diphosphate. Dimethylallyl diphosphate + Isopentenyl diphosphate <=> Diphosphate + Geranyl diphosphate (R01658, EC 2.5.1.1). Catalysed by geranylgeranyl diphosphate synthase, type II: KBP46_08825.
(2) Geranyl diphosphate + Isopentenyl diphosphate => trans,trans-Farnesyl diphosphate. Geranyl diphosphate + Isopentenyl diphosphate <=> Diphosphate + trans,trans-Farnesyl diphosphate (R02003, EC 2.5.1.10). Catalysed by geranylgeranyl diphosphate synthase, type II: KBP46_08825.
(3) trans,trans-Farnesyl diphosphate + Isopentenyl diphosphate => Geranylgeranyl diphosphate. trans,trans-Farnesyl diphosphate + Isopentenyl diphosphate <=> Diphosphate + Geranylgeranyl diphosphate (R02061, EC 2.5.1.29). Catalysed by geranylgeranyl diphosphate synthase, type II: KBP46_08825.

## C5 isoprenoid biosynthesis, mevalonate pathway (module M00095, partly present)
(1) Acetyl-CoA <=> Acetoacetyl-CoA. 2 Acetyl-CoA <=> CoA + Acetoacetyl-CoA (R00238, EC 2.3.1.9). Catalysed by acetyl-CoA C-acetyltransferase: KBP46_02180, KBP46_04830, KBP46_13800.
(2) Acetoacetyl-CoA + Acetyl-CoA => (S)-3-Hydroxy-3-methylglutaryl-CoA. (S)-3-Hydroxy-3-methylglutaryl-CoA + CoA <=> Acetyl-CoA + H2O + Acetoacetyl-CoA (R01978, EC 2.3.3.10). Catalysed by hydroxymethylglutaryl-CoA synthase: KBP46_20920.
(3) (S)-3-Hydroxy-3-methylglutaryl-CoA => (R)-Mevalonate. Reaction R02082. No gene is listed for this step.
(4) (R)-Mevalonate => (R)-5-Phosphomevalonate. ATP + (R)-Mevalonate <=> ADP + (R)-5-Phosphomevalonate (R02245, EC 2.7.1.36). Catalysed by mevalonate kinase: KBP46_02190.
(5) (R)-5-Phosphomevalonate => (R)-5-Diphosphomevalonate. Reaction R03245. No gene is listed for this step.
(6) (R)-5-Diphosphomevalonate => Isopentenyl diphosphate. ATP + (R)-5-Diphosphomevalonate <=> ADP + Orthophosphate + Isopentenyl diphosphate + CO2 (R01121, EC 4.1.1.33). Catalysed by diphosphomevalonate decarboxylase: KBP46_21420.
(7) Isopentenyl diphosphate <=> Dimethylallyl diphosphate (R01123, EC 5.3.3.2). Catalysed by isopentenyl-diphosphate Delta-isomerase: idi (KBP46_06880).

## Further reactions
  (S)-3-Hydroxy-3-methylglutaryl-CoA <=> (R)-Mevalonate. (R)-Mevalonate + CoA + 2 NAD+ <=> (S)-3-Hydroxy-3-methylglutaryl-CoA + 2 NADH + 2 H+ (R02081, EC 1.1.1.88). Catalysed by hydroxymethylglutaryl-CoA reductase: KBP46_18710.
  trans,trans-Farnesyl diphosphate => di-trans,poly-cis-Undecaprenyl diphosphate. trans,trans-Farnesyl diphosphate + 8 Isopentenyl diphosphate <=> di-trans,poly-cis-Undecaprenyl diphosphate + 8 Diphosphate (R06447, EC 2.5.1.31). Catalysed by undecaprenyl diphosphate synthase: KBP46_17025.
  trans,trans-Farnesyl diphosphate => all-trans-Octaprenyl diphosphate. trans,trans-Farnesyl diphosphate + 5 Isopentenyl diphosphate <=> all-trans-Octaprenyl diphosphate + 5 Diphosphate (R09248, EC 2.5.1.90). Catalysed by octaprenyl-diphosphate synthase: KBP46_22550.

## Modules complete in this genome
  C10-C20 isoprenoid biosynthesis, bacteria (M00364)
